One subsystem of filtered-Reactions.tbl (DriesClose/Validation-PaRMMoSaHN), a genome-scale metabolic model of an organism or community that the file does not name: 8 reactions and 1 gene.

1. D-Alanine:2-oxoglutarate aminotransferase, EC 2.6.1.21, 2.6.1.10
   2-Oxoglutarate + D-Alanine ⇌ Pyruvate + D-Glutamate  (cytosol)
   Genes: NOEMGP_19290

2. D-Phenylalanine:2-oxoglutarate aminotransferase, EC 2.6.1.21, 2.6.1.10
   2-Oxoglutarate + D-Phenylalanine ⇌ D-Glutamate + Phenylpyruvate  (cytosol)
   Genes: NOEMGP_19290

3. D-Aspartate:2-oxoglutarate aminotransferase, EC 2.6.1.21, 2.6.1.10
   4-Hydroxy-2-oxoglutarate + D-Aspartate ⇌ Oxaloacetate + 4-Hydroxy-L-glutamate  (cytosol)
   Genes: NOEMGP_19290

4. D-Ornithine:2-oxoglutarate aminotransferase, EC 2.6.1.21, 2.6.1.10
   D-Ornithine + 2-Oxo acid ⇌ H+ + 2-Oxo-5-aminovalerate + D-Amino acid  (cytosol)
   Genes: NOEMGP_19290

5. D-Arginine:2-oxoglutarate aminotransferase, EC 2.6.1.21, 2.6.1.10
   2-Oxo acid + D-Arginine ⇌ H+ + 2-Oxo-5-guanidinopentanoate + D-Amino acid  (cytosol)
   Genes: NOEMGP_19290

6. D-Lysine:2-oxocarboxylate aminotransferase, EC 2.6.1.21, 2.6.1.10
   2-Oxo acid + D-Lysine ⇌ H+ + D-Amino acid + 2-Oxo-6-aminocaproate  (cytosol)
   Genes: NOEMGP_19290

7. D-Lysine:2-oxoglutarate aminotransferase, EC 2.6.1.21, 2.6.1.10
   2-Oxoglutarate + D-Lysine ⇌ L-Glutamate + 2-Oxo-6-aminocaproate  (cytosol)
   Genes: NOEMGP_19290

8. D-Alanine:2-oxoglutarate aminotransferase, EC 2.6.1.21, 2.6.1.10
   D-Alanine + Crosslinked peptideglycan ⇌ Murein  (cytosol)
   Genes: NOEMGP_19290

Subsystem: PWY-8448